# Cardiolipin Biosynthesis CL(18:1(9Z)/20:0/20:1(11Z)/20:4(8Z,11Z,14Z,17Z)) (SMP0099501, PW100524)

Organism: Drosophila melanogaster
Category: Metabolic

## Description
Cardiolipin (CL) is an important component of the inner mitochondrial membrane where it constitutes about 20% of the total lipid composition. It is essential for the optimal function of numerous enzymes that are involved in mitochondrial energy metabolism (Wikipedia). Cardiolipin biosynthesis occurs mainly in the mitochondria, but there also exists an alternative synthesis route for CDP-diacylglycerol that takes place in the endoplasmic reticulum. This second route may supplement this pathway. All membrane-localized enzymes are coloured dark green in the image. First, dihydroxyacetone phosphate (or glycerone phosphate) from glycolysis is used by the cytosolic enzyme glycerol-3-phosphate dehydrogenase [NAD(+)] to synthesize sn-glycerol 3-phosphate. Second, the mitochondrial outer membrane enzyme glycerol-3-phosphate acyltransferase esterifies an acyl-group to the sn-1 position of sn-glycerol 3-phosphate to form 1-acyl-sn-glycerol 3-phosphate (lysophosphatidic acid or LPA). Third, the enzyme 1-acyl-sn-glycerol-3-phosphate acyltransferase converts LPA into phosphatidic acid (PA or 1,2-diacyl-sn-glycerol 3-phosphate) by esterifying an acyl-group to the sn-2 position of the glycerol backbone. PA is then transferred to the inner mitochondrial membrane to continue cardiolipin synthesis. Fourth, magnesium-dependent phosphatidate cytidylyltransferase catalyzes the conversion of PA into CDP-diacylglycerol. Fifth, CDP-diacylglycerol--glycerol-3-phosphate 3-phosphatidyltransferase synthesizes phosphatidylglycerophosphate (PGP). Sixth, phosphatidylglycerophosphatase and protein-tyrosine phosphatase dephosphorylates PGP to form phosphatidylglycerol (PG). Last, cardiolipin synthase catalyzes the synthesis of cardiolipin by transferring a phosphatidyl group from a second CDP-diacylglycerol to PG. It requires a divalent metal cation cofactor.

## Proteins
Phosphatidate cytidylyltransferase (CdsA-RA, B6IDT4); BcDNA.GH07066 (mino, Q9Y137); 1-acyl-sn-glycerol-3-phosphate acyltransferase (Agpat1, Q9VYJ4); Glycerol-3-phosphate dehydrogenase [NAD(+)], cytoplasmic (Gpdh, Q9VML0); CDP-diacylglycerol--glycerol-3-phosphate 3-phosphatidyltransferase (PL D, Q9VE36); Phosphatidylglycerophosphatase and protein-tyrosine phosphatase 1 (PTPMT1, Q9VCI6); Probable cardiolipin synthase (CMP-forming) (CLS, Q9VBN4)

## Metabolites
CDP-DG(18:1(9Z)/20:0); CDP-DG(20:1(11Z)/20:4(8Z,11Z,14Z,17Z)); CL(18:1(9Z)/20:0/20:1(11Z)/20:4(8Z,11Z,14Z,17Z)); Coenzyme A; Cytidine monophosphate; Cytidine triphosphate; Dihydroxyacetone phosphate; Eicosanoyl-CoA; Glycerol 3-phosphate; Hydrogen Ion; LPA(18:1(9Z)/0:0); NAD; NADH; Oleoyl-CoA; PA(18:1(9Z)/20:0); PG(18:1(9Z)/20:0); PGP(18:1(9Z)/20:0); Phosphate; Pyrophosphate; Water

## Reactions
1. NADH + Dihydroxyacetone phosphate + Hydrogen Ion => NAD + Glycerol 3-phosphate; enzyme: Glycerol-3-phosphate dehydrogenase [NAD(+)], cytoplasmic (Gpdh)
2. Oleoyl-CoA + Glycerol 3-phosphate => Coenzyme A + LPA(18:1(9Z)/0:0); enzyme: BcDNA.GH07066 (mino)
3. Eicosanoyl-CoA + LPA(18:1(9Z)/0:0) => Coenzyme A + PA(18:1(9Z)/20:0); enzyme: 1-acyl-sn-glycerol-3-phosphate acyltransferase (Agpat1)
4. Transport: PA(18:1(9Z)/20:0) [Mitochondrial Outer Membrane] => PA(18:1(9Z)/20:0) [Mitochondrial Inner Membrane]
5. Cytidine triphosphate + PA(18:1(9Z)/20:0) => CDP-DG(18:1(9Z)/20:0) + Pyrophosphate; enzyme: Phosphatidate cytidylyltransferase (CdsA-RA); EC 2.7.7.41
6. CDP-DG(18:1(9Z)/20:0) + Glycerol 3-phosphate => Cytidine monophosphate + PGP(18:1(9Z)/20:0); enzyme: CDP-diacylglycerol--glycerol-3-phosphate 3-phosphatidyltransferase (PL D); EC 2.7.8.5
7. Water + PGP(18:1(9Z)/20:0) => PG(18:1(9Z)/20:0) + Phosphate; enzyme: Phosphatidylglycerophosphatase and protein-tyrosine phosphatase 1 (PTPMT1)
8. PG(18:1(9Z)/20:0) + CDP-DG(20:1(11Z)/20:4(8Z,11Z,14Z,17Z)) => Cytidine monophosphate + CL(18:1(9Z)/20:0/20:1(11Z)/20:4(8Z,11Z,14Z,17Z)); enzyme: Probable cardiolipin synthase (CMP-forming) (CLS)

## Linked pathways
Glycolysis via Dihydroxyacetone phosphate